Organism: Mus musculus
Category: Metabolite Pathway / Metabolic

Description:
A triglyceride (TG, triacylglycerol, TAG, or triacylglyceride) is an ester derived from glycerol and three fatty acids. Triglycerides are the main constituents of body fat in humans and other animals, as well as vegetable fat. They are also present in the blood to enable the bidirectional transference of adipose fat and blood glucose from the liver, and are a major component of human skin oils (Wikipedia). De novo biosynthesis of triglycerides is also known as the phosphatidic acid pathway, and it is mainly associated with the liver and adipose tissue. All membrane-localized enzymes are coloured dark green in the image. First, dihydroxyacetone phosphate (or glycerone phosphate) from glycolysis is used by the cytosolic enzyme glycerol-3-phosphate dehydrogenase [NAD(+)] to synthesize sn-glycerol 3-phosphate. Second, the mitochondrial outer membrane enzyme glycerol-3-phosphate acyltransferase esterifies an acyl-group to the sn-1 position of sn-glycerol 3-phosphate to form 1-acyl-sn-glycerol 3-phosphate (lysophosphatidic acid or LPA). The next three steps are localized to the endoplasmic reticulum membrane. The enzyme 1-acyl-sn-glycerol-3-phosphate acyltransferase converts LPA into phosphatidic acid (1,2-diacyl-sn-glycerol 3-phosphate) by esterifying an acyl-group to the sn-2 position of the glycerol backbone. Next, magnesium-dependent phosphatidate phosphatase catalyzes the conversion of phosphatidic acid into diacylglycerol. Last, the enzyme diacylglycerol O-acyltransferase synthesizes triacylglycerol from diacylglycerol and a fatty acyl-CoA.

Proteins:
Diacylglycerol O-acyltransferase 1 (Dgat1, Q9Z2A7); Glycerol-3-phosphate acyltransferase 1, mitochondrial (Gpam, Q61586); Phosphatidate phosphatase LPIN1 (Lpin1, Q91ZP3); 1-acyl-sn-glycerol-3-phosphate acyltransferase beta (Agpat2, Q8K3K7); Glycerol-3-phosphate dehydrogenase [NAD(+)], cytoplasmic (Gpd1, P13707)

Metabolites:
Coenzyme A; DG(18:2(9Z,12Z)/22:1(13Z)/0:0); Dihydroxyacetone phosphate; Erucoyl-CoA; Glycerol 3-phosphate; Hydrogen Ion; LPA(18:2(9Z,12Z)/0:0); Linoleoyl-CoA; NAD; NADH; PA(18:2(9Z,12Z)/22:1(13Z)); Phosphate; TG(18:2(9Z,12Z)/22:1(13Z)/22:1(13Z)); Water

Steps:
1. NADH + Dihydroxyacetone phosphate + Hydrogen Ion => NAD + Glycerol 3-phosphate; catalysed by Glycerol-3-phosphate dehydrogenase [NAD(+)], cytoplasmic (Gpd1)
2. Linoleoyl-CoA + Glycerol 3-phosphate => Coenzyme A + LPA(18:2(9Z,12Z)/0:0); catalysed by Glycerol-3-phosphate acyltransferase 1, mitochondrial (Gpam)
3. Transport: LPA(18:2(9Z,12Z)/0:0) [Mitochondrial Outer Membrane] => LPA(18:2(9Z,12Z)/0:0) [Endoplasmic Reticulum Membrane]
4. LPA(18:2(9Z,12Z)/0:0) + Erucoyl-CoA => Coenzyme A + PA(18:2(9Z,12Z)/22:1(13Z)); catalysed by 1-acyl-sn-glycerol-3-phosphate acyltransferase beta (Agpat2)
5. Water + PA(18:2(9Z,12Z)/22:1(13Z)) => DG(18:2(9Z,12Z)/22:1(13Z)/0:0) + Phosphate; catalysed by Phosphatidate phosphatase LPIN1 (Lpin1)
6. DG(18:2(9Z,12Z)/22:1(13Z)/0:0) + Erucoyl-CoA => TG(18:2(9Z,12Z)/22:1(13Z)/22:1(13Z)) + Coenzyme A; catalysed by Diacylglycerol O-acyltransferase 1 (Dgat1)

Linked pathways:
Glycolysis via Dihydroxyacetone phosphate

References:
PMID 8944226, PMID 3027100, PMID 3755721, PMID 3015943, PMID 11792863, PMID 11138012, PMID 16141072

Pathway: De Novo Triacylglycerol Biosynthesis TG(18:2(9Z,12Z)/22:1(13Z)/22:1(13Z)) (SMP0066821, PW067831)